Pathway: Fatty acid degradation - Massilia sp. YMA4
KEGG pathway masy00071
Organism: Massilia sp. YMA4 (Prokaryotes > Bacteria > Betaproteobacteria > Massilia)
Derived from the reference map by orthology, which does not show that the pathway is active here.
Class: Metabolism > Lipid metabolism

beta-Oxidation (module M00087, partly present)
Step 1: Palmitoyl-CoA => trans-Hexadec-2-enoyl-CoA. Palmitoyl-CoA + FAD <=> trans-Hexadec-2-enoyl-CoA + FADH2 (R01279, EC 1.3.8.7). Catalysed by acyl-CoA dehydrogenase: DPH57_07730, DPH57_18835.
Step 2: trans-Hexadec-2-enoyl-CoA <=> (S)-3-Hydroxyhexadecanoyl-CoA. Reaction R04738. No gene is listed for this step.
Step 3: (S)-3-Hydroxyhexadecanoyl-CoA <=> 3-Oxopalmitoyl-CoA. (S)-3-Hydroxyhexadecanoyl-CoA + NAD+ <=> 3-Oxopalmitoyl-CoA + NADH + H+ (R04737, EC 1.1.1.35). Catalysed by 3-hydroxyacyl-CoA dehydrogenase: DPH57_06215, DPH57_23445, DPH57_24665.
Step 4: 3-Oxopalmitoyl-CoA <=> Tetradecanoyl-CoA + Acetyl-CoA. Tetradecanoyl-CoA + Acetyl-CoA <=> CoA + 3-Oxopalmitoyl-CoA (R03991, EC 2.3.1.16). Catalysed by acetyl-CoA acyltransferase: DPH57_06705, DPH57_23450, DPH57_24670.
Step 5: Tetradecanoyl-CoA => trans-Tetradec-2-enoyl-CoA. Tetradecanoyl-CoA + FAD <=> trans-Tetradec-2-enoyl-CoA + FADH2 (R03990, EC 1.3.8.7). Catalysed by acyl-CoA dehydrogenase: DPH57_07730, DPH57_18835.
Step 6: trans-Tetradec-2-enoyl-CoA <=> (S)-3-Hydroxytetradecanoyl-CoA. Reaction R04740. No gene is listed for this step.
Step 7: (S)-3-Hydroxytetradecanoyl-CoA <=> 3-Oxotetradecanoyl-CoA. (S)-3-Hydroxytetradecanoyl-CoA + NAD+ <=> 3-Oxotetradecanoyl-CoA + NADH (R04739, EC 1.1.1.35). Catalysed by 3-hydroxyacyl-CoA dehydrogenase: DPH57_06215, DPH57_23445, DPH57_24665.
Step 8: 3-Oxotetradecanoyl-CoA <=> Lauroyl-CoA + Acetyl-CoA. Lauroyl-CoA + Acetyl-CoA <=> CoA + 3-Oxotetradecanoyl-CoA (R03858, EC 2.3.1.16). Catalysed by acetyl-CoA acyltransferase: DPH57_06705, DPH57_23450, DPH57_24670.
Step 9: Lauroyl-CoA => 2-trans-Dodecenoyl-CoA. Lauroyl-CoA + FAD <=> 2-trans-Dodecenoyl-CoA + FADH2 (R03857, EC 1.3.8.7). Catalysed by acyl-CoA dehydrogenase: DPH57_07730, DPH57_18835.
Step 10: 2-trans-Dodecenoyl-CoA <=> (S)-3-Hydroxydodecanoyl-CoA. Reaction R04170. No gene is listed for this step.
Step 11: (S)-3-Hydroxydodecanoyl-CoA <=> 3-Oxododecanoyl-CoA. (S)-3-Hydroxydodecanoyl-CoA + NAD+ <=> 3-Oxododecanoyl-CoA + NADH + H+ (R04741, EC 1.1.1.35). Catalysed by 3-hydroxyacyl-CoA dehydrogenase: DPH57_06215, DPH57_23445, DPH57_24665.
Step 12: 3-Oxododecanoyl-CoA <=> Decanoyl-CoA + Acetyl-CoA. Decanoyl-CoA + Acetyl-CoA <=> CoA + 3-Oxododecanoyl-CoA (R04742, EC 2.3.1.16). Catalysed by acetyl-CoA acyltransferase: DPH57_06705, DPH57_23450, DPH57_24670.
Step 13: Decanoyl-CoA => trans-Dec-2-enoyl-CoA. Decanoyl-CoA + FAD <=> trans-Dec-2-enoyl-CoA + FADH2 (R04754, EC 1.3.8.7). Catalysed by acyl-CoA dehydrogenase: DPH57_07730, DPH57_18835.
Step 14: trans-Dec-2-enoyl-CoA <=> (S)-Hydroxydecanoyl-CoA. Reaction R04744. No gene is listed for this step.
Step 15: (S)-Hydroxydecanoyl-CoA <=> 3-Oxodecanoyl-CoA. (S)-Hydroxydecanoyl-CoA + NAD+ <=> 3-Oxodecanoyl-CoA + NADH + H+ (R04743, EC 1.1.1.35). Catalysed by 3-hydroxyacyl-CoA dehydrogenase: DPH57_06215, DPH57_23445, DPH57_24665.
Step 16: 3-Oxodecanoyl-CoA <=> Octanoyl-CoA + Acetyl-CoA. Octanoyl-CoA + Acetyl-CoA <=> CoA + 3-Oxodecanoyl-CoA (R03778, EC 2.3.1.16). Catalysed by acetyl-CoA acyltransferase: DPH57_06705, DPH57_23450, DPH57_24670.
Step 17: Octanoyl-CoA => trans-Oct-2-enoyl-CoA. Octanoyl-CoA + FAD <=> trans-Oct-2-enoyl-CoA + FADH2 (R03777, EC 1.3.8.7). Catalysed by acyl-CoA dehydrogenase: DPH57_07730, DPH57_18835.
Step 18: trans-Oct-2-enoyl-CoA <=> (S)-3-Hydroxyoctanoyl-CoA. Reaction R04746. No gene is listed for this step.
Step 19: (S)-3-Hydroxyoctanoyl-CoA <=> 3-Oxooctanoyl-CoA. (S)-3-Hydroxyoctanoyl-CoA + NAD+ <=> 3-Oxooctanoyl-CoA + NADH + H+ (R04745, EC 1.1.1.35). Catalysed by 3-hydroxyacyl-CoA dehydrogenase: DPH57_06215, DPH57_23445, DPH57_24665.
Step 20: 3-Oxooctanoyl-CoA <=> Hexanoyl-CoA + Acetyl-CoA. Hexanoyl-CoA + Acetyl-CoA <=> CoA + 3-Oxooctanoyl-CoA (R04747, EC 2.3.1.16). Catalysed by acetyl-CoA acyltransferase: DPH57_06705, DPH57_23450, DPH57_24670.
Step 21: Hexanoyl-CoA => trans-Hex-2-enoyl-CoA. Hexanoyl-CoA + FAD <=> trans-Hex-2-enoyl-CoA + FADH2 (R04751, EC 1.3.8.1, 1.3.8.7). Catalysed by butyryl-CoA dehydrogenase: DPH57_20790; acyl-CoA dehydrogenase: DPH57_07730, DPH57_18835.
Step 22: trans-Hex-2-enoyl-CoA <=> (S)-Hydroxyhexanoyl-CoA. Reaction R04749. No gene is listed for this step.
Step 23: (S)-Hydroxyhexanoyl-CoA <=> 3-Oxohexanoyl-CoA. (S)-Hydroxyhexanoyl-CoA + NAD+ <=> 3-Oxohexanoyl-CoA + NADH + H+ (R04748, EC 1.1.1.35). Catalysed by 3-hydroxyacyl-CoA dehydrogenase: DPH57_06215, DPH57_23445, DPH57_24665.
Step 24: 3-Oxohexanoyl-CoA <=> Butanoyl-CoA + Acetyl-CoA. Acetyl-CoA + Butanoyl-CoA <=> CoA + 3-Oxohexanoyl-CoA (R01177, EC 2.3.1.16, 2.3.1.9). Catalysed by acetyl-CoA C-acetyltransferase: DPH57_19440, DPH57_20800, DPH57_23275, DPH57_06705, DPH57_24670; acetyl-CoA acyltransferase: DPH57_06705, DPH57_23450, DPH57_24670.
Step 25: Butanoyl-CoA => Crotonoyl-CoA. Butanoyl-CoA + FAD <=> FADH2 + Crotonoyl-CoA (R01175, EC 1.3.8.1, 1.3.8.7). Catalysed by butyryl-CoA dehydrogenase: DPH57_20790; acyl-CoA dehydrogenase: DPH57_07730, DPH57_18835.
Step 26: Crotonoyl-CoA <=> (S)-3-Hydroxybutanoyl-CoA. Reaction R03026. No gene is listed for this step.
Step 27: (S)-3-Hydroxybutanoyl-CoA <=> Acetoacetyl-CoA. (S)-3-Hydroxybutanoyl-CoA + NAD+ <=> Acetoacetyl-CoA + NADH + H+ (R01975, EC 1.1.1.35). Catalysed by 3-hydroxyacyl-CoA dehydrogenase: DPH57_06215, DPH57_23445, DPH57_24665.
Step 28: Acetoacetyl-CoA <=> Acetyl-CoA. 2 Acetyl-CoA <=> CoA + Acetoacetyl-CoA (R00238, EC 2.3.1.16, 2.3.1.9). Catalysed by acetyl-CoA C-acetyltransferase: DPH57_19440, DPH57_20800, DPH57_23275, DPH57_06705, DPH57_24670; acetyl-CoA acyltransferase: DPH57_06705, DPH57_23450, DPH57_24670.

Further reactions
* Hexadecanoic acid <=> Palmitoyl-CoA. ATP + Hexadecanoic acid + CoA <=> AMP + Palmitoyl-CoA + Diphosphate (R01280, EC 6.2.1.3). Catalysed by long-chain-fatty-acid---CoA ligase: DPH57_03300, DPH57_06870, DPH57_18845, DPH57_18850, DPH57_19650, DPH57_27095.
* Glutaryl-CoA => Crotonoyl-CoA. Glutaryl-CoA + FAD <=> FADH2 + Crotonoyl-CoA + CO2 (R02487, EC 1.3.8.6). Catalysed by glutaryl-CoA dehydrogenase: DPH57_17400.
* cis,cis-3,6-Dodecadienoyl-CoA <=> trans,cis-Lauro-2,6-dienoyl-CoA (R04756, EC 5.3.3.8). Catalysed by Delta3-Delta2-enoyl-CoA isomerase: DPH57_06860.
* Primary alcohol <=> Aldehyde. Primary alcohol + NAD+ <=> Aldehyde + NADH + H+ (R00623, EC 1.1.1.1). Catalysed by S-(hydroxymethyl)glutathione dehydrogenase / alcohol dehydrogenase: DPH57_15435.
* Aldehyde <=> Fatty acid. Aldehyde + NAD+ + H2O <=> Fatty acid + NADH + H+ (R00631, EC 1.2.1.3). Catalysed by aldehyde dehydrogenase (NAD+): DPH57_14440, DPH57_24730.

Modules complete in this genome
* beta-Oxidation, acyl-CoA synthesis (M00086)
